A KEGG organism pathway
Organism: Streptococcus agalactiae 09mas018883 (Prokaryotes > Bacteria > Bacilli > Streptococcus)
Genes are placed on KEGG's reference pathway by orthology. The organism may not use every step.

## Reactions
- 1-Hydroxymethylnaphthalene => 1-Naphthaldehyde. 1-Hydroxymethylnaphthalene + NAD+ <=> 1-Naphthaldehyde + NADH + H+ (R06917, EC 1.1.1.1). Catalysed by acetaldehyde dehydrogenase / alcohol dehydrogenase: Alcohol dehydrogenase (BSA_860); alcohol dehydrogenase, propanol-preferring: BSA_870.
- (2-Naphthyl)methanol => 2-Naphthaldehyde. (2-Naphthyl)methanol + NAD+ <=> 2-Naphthaldehyde + NADH + H+ (R06927, EC 1.1.1.1). Catalysed by acetaldehyde dehydrogenase / alcohol dehydrogenase: Alcohol dehydrogenase; alcohol dehydrogenase, propanol-preferring: BSA_870.

The pathway described above: Naphthalene degradation - Streptococcus agalactiae 09mas018883
KEGG pathway sagm00626
Class: Metabolism > Xenobiotics biodegradation and metabolism
